One subsystem of Bordbar2011_HumanErythrocyteMet_COBRA (codekaust/ModelPolisher), a genome-scale metabolic model of Homo sapiens: 17 reactions and 17 genes.

1. GPAM hs 16 0
   Glycerol 3-phosphate + Palmitoyl-CoA (n-C16:0CoA) → lysophosphatidic acid (homo sapiens, C16:0) + CoA  (cytoplasm)
   Genes: Gpam.1

2. AGPAT1 16 0 16 0
   lysophosphatidic acid (homo sapiens, C16:0) + Palmitoyl-CoA (n-C16:0CoA) → CoA + phosphatidic acid (homo sapiens, C16:0, C16:0)  (cytoplasm)
   Genes: Agpat3.2 or Agpat5.1 or Agpat3.1 or Agpat6.1 or Agpat1.1 or Agpat2.1 or Agpat4.1

3. Phosphatidic acid phosphatase (C16:0, C16:0)
   H2O + phosphatidic acid (homo sapiens, C16:0, C16:0) → diacylglycerol (homo sapiens, C16:0, C16:0) + Phosphate  (cytoplasm)
   Genes: PLPP1 [Ppap2a_AT1] or PLPP2 [Ppap2c_AT1] or PLPP3 [Ppap2b_AT1] or PLPP1 [Ppap2a_AT2]

4. AGPAT1 16 0 18 1
   lysophosphatidic acid (homo sapiens, C16:0) + Octadecenoyl-CoA (n-C18:1CoA) → CoA + phosphatidic acid (homo sapiens, C16:0, C18:1)  (cytoplasm)
   Genes: Agpat3.2 or Agpat5.1 or Agpat3.1 or Agpat6.1 or Agpat1.1 or Agpat2.1 or Agpat4.1

5. Phosphatidic acid phosphatase (C16:0, C18:1)
   H2O + phosphatidic acid (homo sapiens, C16:0, C18:1) → diacylglycerol (homo sapiens, C16:0, C18:1) + Phosphate  (cytoplasm)
   Genes: PLPP1 [Ppap2a_AT1] or PLPP2 [Ppap2c_AT1] or PLPP3 [Ppap2b_AT1] or PLPP1 [Ppap2a_AT2]

6. AGPAT1 16 0 18 2
   lysophosphatidic acid (homo sapiens, C16:0) + linoleic coenzyme A → CoA + phosphatidic acid (homo sapiens, C16:0, C18:2)  (cytoplasm)
   Genes: Agpat3.2 or Agpat5.1 or Agpat3.1 or Agpat6.1 or Agpat1.1 or Agpat2.1 or Agpat4.1

7. Phosphatidic acid phosphatase (C16:0, C18:2)
   H2O + phosphatidic acid (homo sapiens, C16:0, C18:2) → diacylglycerol (homo sapiens, C16:0, C18:2) + Phosphate  (cytoplasm)
   Genes: PLPP1 [Ppap2a_AT1] or PLPP2 [Ppap2c_AT1] or PLPP3 [Ppap2b_AT1] or PLPP1 [Ppap2a_AT2]

8. GPAM hs 18 1
   Glycerol 3-phosphate + Octadecenoyl-CoA (n-C18:1CoA) → lysophosphatidic acid (homo sapiens, C18:1) + CoA  (cytoplasm)
   Genes: Gpam.1

9. AGPAT1 18 1 18 1
   lysophosphatidic acid (homo sapiens, C18:1) + Octadecenoyl-CoA (n-C18:1CoA) → CoA + phosphatidic acid (homo sapiens, C18:1, C18:1)  (cytoplasm)
   Genes: Agpat3.2 or Agpat5.1 or Agpat3.1 or Agpat6.1 or Agpat1.1 or Agpat2.1 or Agpat4.1

10. Phosphatidic acid phosphatase (C18:1,C18:1)
   H2O + phosphatidic acid (homo sapiens, C18:1, C18:1) → diacylglycerol (homo sapiens, C18:1, C18:1) + Phosphate  (cytoplasm)
   Genes: PLPP1 [Ppap2a_AT1] or PLPP2 [Ppap2c_AT1] or PLPP3 [Ppap2b_AT1] or PLPP1 [Ppap2a_AT2]

11. AGPAT1 18 1 18 2
   lysophosphatidic acid (homo sapiens, C18:1) + linoleic coenzyme A → CoA + phosphatidic acid (homo sapiens, C18:1, C18:2)  (cytoplasm)
   Genes: Agpat3.2 or Agpat5.1 or Agpat3.1 or Agpat6.1 or Agpat1.1 or Agpat2.1 or Agpat4.1

12. Phosphatidic acid phosphatase (C18:1,C18:2)
   H2O + phosphatidic acid (homo sapiens, C18:1, C18:2) → diacylglycerol (homo sapiens, C18:1, C18:2) + Phosphate  (cytoplasm)
   Genes: PLPP1 [Ppap2a_AT1] or PLPP2 [Ppap2c_AT1] or PLPP3 [Ppap2b_AT1] or PLPP1 [Ppap2a_AT2]

13. GPAM hs 18 2
   Glycerol 3-phosphate + linoleic coenzyme A → lysophosphatidic acid (homo sapiens, C18:2) + CoA  (cytoplasm)
   Genes: Gpam.1

14. 1-acylglycerol-3-phosphate O-acyltransferase 1 (C18:2,C16:0)
   lysophosphatidic acid (homo sapiens, C18:2) + Palmitoyl-CoA (n-C16:0CoA) → CoA + phosphatidic acid (homo sapiens, C18:2, C16:0)  (cytoplasm)
   Genes: AGPAT2 [Agpat2_AT1] or GPAT4 [Agpat6_AT1] or AGPAT5 [Agpat5_AT1] or AGPAT3 [Agpat3_AT2] or AGPAT3 [Agpat3_AT1] or AGPAT1 [Agpat1_AT1] or AGPAT4 [Agpat4_AT1]

15. Phosphatidic acid phosphatase (C18:2, C16:0)
   H2O + phosphatidic acid (homo sapiens, C18:2, C16:0) → diacylglycerol (homo sapiens, C18:2, C16:0) + Phosphate  (cytoplasm)
   Genes: PLPP1 [Ppap2a_AT1] or PLPP2 [Ppap2c_AT1] or PLPP3 [Ppap2b_AT1] or PLPP1 [Ppap2a_AT2]

16. 1-acylglycerol-3-phosphate O-acyltransferase 1 (C18:2,C18:1)
   lysophosphatidic acid (homo sapiens, C18:2) + Octadecenoyl-CoA (n-C18:1CoA) → CoA + phosphatidic acid (homo sapiens, C18:2, C18:1)  (cytoplasm)
   Genes: AGPAT2 [Agpat2_AT1] or GPAT4 [Agpat6_AT1] or AGPAT5 [Agpat5_AT1] or AGPAT3 [Agpat3_AT2] or AGPAT3 [Agpat3_AT1] or AGPAT1 [Agpat1_AT1] or AGPAT4 [Agpat4_AT1]

17. Phosphatidic acid phosphatase (C18:2, C18:1)
   H2O + phosphatidic acid (homo sapiens, C18:2, C18:1) → diacylglycerol (homo sapiens, C18:2, C18:1) + Phosphate  (cytoplasm)
   Genes: PLPP1 [Ppap2a_AT1] or PLPP2 [Ppap2c_AT1] or PLPP3 [Ppap2b_AT1] or PLPP1 [Ppap2a_AT2]

Genes: Agpat3.2, Agpat5.1, Agpat3.1, Agpat6.1, Agpat1.1, Agpat2.1, Agpat4.1, AGPAT2, GPAT4, AGPAT5, AGPAT3, AGPAT1, AGPAT4, Gpam.1, PLPP1, PLPP2, PLPP3

Subsystem: Diacylglycerol Synthesis